Alanine, aspartate and glutamate metabolism in Rhodotorula toruloides NP11
Subsystem of Rhodosporidium toruloides-GEM_v1.3.0 (SysBioChalmers/MESBcourse), a genome-scale metabolic model of Rhodotorula toruloides NP11. It holds 30 reactions and 24 genes.

reaction | equation | compartment | EC | gene rule | PMID
1-pyrroline-5-carboxylate dehydrogenase | 1-pyrroline-5-carboxylate + 2 H2O + NAD <-> H+ + L-glutamate + NADH | mitochondrion | 1.2.1.88 | RHTO_07378 | -
aspartate transaminase | L-glutamate + oxaloacetate -> 2-oxoglutarate + L-aspartate | mitochondrion | 2.6.1.1 | RHTO_01027 | -
L-alanine transaminase | 2-oxoglutarate + L-alanine <-> L-glutamate + pyruvate | mitochondrion | 2.6.1.2 | RHTO_04103 | -
L-erythro-4-hydroxyglutamate:2-oxoglutarate aminotransferase | 2-oxoglutarate + erythro-4-hydroxy-L-glutamic acid -> 4-hydroxy-2-oxoglutarate + L-glutamate | mitochondrion | 2.6.1.1 | RHTO_01027 | -
adenylosuccinate lyase (AICAR) | 5'-phosphoribosyl-4-(N-succinocarboxamide)-5-aminoimidazole -> AICAR + fumarate | cytoplasm | 4.3.2.2 | RHTO_00111 | -
adenylosuccinate lyase | adenylo-succinate <-> AMP + fumarate | cytoplasm | 4.3.2.2 | RHTO_00111 | -
argininosuccinate lyase | (N(omega)-L-arginino)succinic acid <-> fumarate + L-arginine | cytoplasm | 4.3.2.1 | RHTO_00558 | -
alanine glyoxylate aminotransferase | glyoxylate + L-alanine -> L-glycine + pyruvate | cytoplasm | 2.6.1.44 | RHTO_05191 | -
L-1-pyrroline-3-hydroxy-5-carboxylate dehydrogenase | 1-pyrroline-3-hydroxy-5-carboxylic acid + 2 H2O + NAD <-> erythro-4-hydroxy-L-glutamic acid + H+ + NADH | mitochondrion | 1.2.1.88 | RHTO_07378 | -
L-4-hydroxyglutamate semialdehyde dehydrogenase | H2O + L-4-hydroxyglutamic semialdehyde + NAD <-> erythro-4-hydroxy-L-glutamic acid + 2 H+ + NADH | mitochondrion | 1.2.1.88 | RHTO_07378 | -
4-aminobutyrate transaminase | 2-oxoglutarate + gamma-aminobutyrate -> L-glutamate + succinic semialdehyde | cytoplasm | 2.6.1.19 | RHTO_00202 | -
aspartate transaminase | 2-oxoglutarate + L-aspartate <-> L-glutamate + oxaloacetate | cytoplasm | 2.6.1.1 | RHTO_00425 | -
glutamate decarboxylase | H+ + L-glutamate -> CO2 + gamma-aminobutyrate | cytoplasm | 4.1.1.15 | RHTO_01440 | -
glutamate dehydrogenase (NAD) | H2O + L-glutamate + NAD -> 2-oxoglutarate + ammonium + H+ + NADH | cytoplasm | 1.4.1.2 | RHTO_07718 | -
glutamate dehydrogenase (NADP) | 2-oxoglutarate + ammonium + H+ + NADPH -> H2O + L-glutamate + NADP(+) | cytoplasm | 1.4.1.4 | RHTO_04650 | -
glutamine synthetase | ammonium + ATP + L-glutamate -> ADP + H+ + L-glutamine + phosphate | cytoplasm | 6.3.1.2 | RHTO_00673 | -
asparagine synthase (glutamine-hydrolysing) | ATP + H2O + L-aspartate + L-glutamine -> AMP + diphosphate + H+ + L-asparagine + L-glutamate | cytoplasm | 6.3.5.4 | RHTO_02759 | -
L-asparaginase | H2O + L-asparagine -> ammonium + L-aspartate | cytoplasm | 3.5.1.1 | RHTO_07901 | -
adenylosuccinate synthase | GTP + IMP + L-aspartate -> adenylo-succinate + GDP + 2 H+ + phosphate | cytoplasm | 6.3.4.4 | RHTO_02257 | -
argininosuccinate synthase | ATP + L-aspartate + L-citrulline <-> (N(omega)-L-arginino)succinic acid + AMP + diphosphate + H+ | cytoplasm | 6.3.4.5 | RHTO_05147 | -
aspartate carbamoyltransferase | carbamoyl phosphate + L-aspartate -> H+ + N-carbamoyl-L-aspartate + phosphate | cytoplasm | 2.1.3.2, 6.3.5.5 | RHTO_04703 or RHTO_05549 | -
carbamoyl-phosphate synthase (glutamine-hydrolysing) | 2 ATP + bicarbonate + H2O + L-glutamine -> 2 ADP + carbamoyl phosphate + 2 H+ + L-glutamate + phosphate | cytoplasm | 2.1.3.2, 6.3.5.5 | RHTO_04703 or RHTO_05549 or RHTO_06321 | -
glutamate synthase (NADH2) | 2-oxoglutarate + H+ + L-glutamine + NADH -> 2 L-glutamate + NAD | cytoplasm | 1.4.1.14 | RHTO_00025 | -
glutamine-fructose-6-phosphate transaminase | D-fructose 6-phosphate + L-glutamine -> alpha-D-glucosamine 6-phosphate + L-glutamate | cytoplasm | 2.6.1.16 | RHTO_02328 or RHTO_02329 | -
phosphoribosylpyrophosphate amidotransferase | H2O + L-glutamine + PRPP -> 5-phosphoribosylamine + diphosphate + L-glutamate | cytoplasm | 2.4.2.14 | RHTO_02924 | -
succinate-semialdehyde dehydrogenase (NADP) | H2O + NADP(+) + succinic semialdehyde -> 2 H+ + NADPH + succinate | cytoplasm | 1.2.1.16 | RHTO_02062 | -
L-erythro-4-hydroxyglutamate:2-oxoglutarate aminotransferase | 2-oxoglutarate + erythro-4-hydroxy-L-glutamic acid -> 4-hydroxy-2-oxoglutarate + L-glutamate | cytoplasm | 2.6.1.1 | RHTO_00425 | -
aspartate transaminase | 2-oxoglutarate + L-aspartate <-> L-glutamate + oxaloacetate | peroxisome | 2.6.1.1 | RHTO_00425 | -
tyrosine transaminase | 3-(4-hydroxyphenyl)pyruvate + L-glutamate -> 2-oxoglutarate + L-tyrosine | peroxisome | 2.6.1.1 | RHTO_00425 | -
L-erythro-4-hydroxyglutamate:2-oxoglutarate aminotransferase | 2-oxoglutarate + erythro-4-hydroxy-L-glutamic acid -> 4-hydroxy-2-oxoglutarate + L-glutamate | peroxisome | 2.6.1.1 | RHTO_00425 | -

Genes: RHTO_07378, RHTO_00202, RHTO_00111, RHTO_02257, RHTO_05191, RHTO_00558, RHTO_05147, RHTO_02759, RHTO_04703, RHTO_05549, RHTO_00425, RHTO_01027, RHTO_06321, RHTO_01440, RHTO_07718, RHTO_04650, RHTO_00025, RHTO_00673, RHTO_02328, RHTO_02329, RHTO_04103, RHTO_07901, RHTO_02924, RHTO_02062